Valine, leucine and isoleucine degradation in Candidatus Gastranaerophilales sp2 (metagenomic species pangenome msp_0838)
Subsystem of Gut microbiome atlas model msp_0838, a genome-scale metabolic model of Candidatus Gastranaerophilales sp2 (metagenomic species pangenome msp_0838). It holds 3 reactions.
The model file names no subsystems; reactions are grouped by the subsystem or pathway that their identifiers have in BiGG, VMH, KEGG or MetaCyc, so a group may be only a fragment of its pathway.

- 2-Oxoglutarate + L-Leucine <-> L-Glutamate + 4MOP in the cytosol. L-Leucine:2-oxoglutarate aminotransferase (EC 2.6.1.42, 2.6.1.6, 2.6.1.67), no gene assigned.
- 2-Oxoglutarate + L-Valine <-> L-Glutamate + 3-Methyl-2-oxobutanoate in the cytosol. L-Valine:2-oxoglutarate aminotransferase (EC 2.6.1.42, 2.6.1.6), no gene assigned.
- 2-Oxoglutarate + L-Isoleucine <-> L-Glutamate + 3MOP in the cytosol. L-Isoleucine:2-oxoglutarate aminotransferase (EC 2.6.1.42), no gene assigned.